Cardiolipin Biosynthesis CL(16:0/18:0/18:4(6Z,9Z,12Z,15Z)/14:0) (SMP0238093)

Organism: Homo sapiens
Category: Metabolite Pathway / Metabolic

Description
Cardiolipin (CL) is an important component of the inner mitochondrial membrane where it constitutes about 20% of the total lipid composition. It is essential for the optimal function of numerous enzymes that are involved in mitochondrial energy metabolism (Wikipedia). Cardiolipin biosynthesis occurs mainly in the mitochondria, but there also exists an alternative synthesis route for CDP-diacylglycerol that takes place in the endoplasmic reticulum. This second route may supplement this pathway. All membrane-localized enzymes are coloured dark green in the image. First, dihydroxyacetone phosphate (or glycerone phosphate) from glycolysis is used by the cytosolic enzyme glycerol-3-phosphate dehydrogenase [NAD(+)] to synthesize sn-glycerol 3-phosphate. Second, the mitochondrial outer membrane enzyme glycerol-3-phosphate acyltransferase esterifies an acyl-group to the sn-1 position of sn-glycerol 3-phosphate to form 1-acyl-sn-glycerol 3-phosphate (lysophosphatidic acid or LPA). Third, the enzyme 1-acyl-sn-glycerol-3-phosphate acyltransferase converts LPA into phosphatidic acid (PA or 1,2-diacyl-sn-glycerol 3-phosphate) by esterifying an acyl-group to the sn-2 position of the glycerol backbone. PA is then transferred to the inner mitochondrial membrane to continue cardiolipin synthesis. Fourth, magnesium-dependent phosphatidate cytidylyltransferase catalyzes the conversion of PA into CDP-diacylglycerol. Fifth, CDP-diacylglycerol--glycerol-3-phosphate 3-phosphatidyltransferase synthesizes phosphatidylglycerophosphate (PGP). Sixth, phosphatidylglycerophosphatase and protein-tyrosine phosphatase dephosphorylates PGP to form phosphatidylglycerol (PG). Last, cardiolipin synthase catalyzes the synthesis of cardiolipin by transferring a phosphatidyl group from a second CDP-diacylglycerol to PG. It requires a divalent metal cation cofactor.

Reactions among these elements
1. Dihydroxyacetone phosphate + NADH => Glycerol 3-phosphate + NAD; catalysed by Glycerol-3-phosphate dehydrogenase [NAD(+)], cytoplasmic (GPD1)
2. LysoPA(16:0/0:0) + Stearoyl-CoA => PA(16:0/18:0) + Coenzyme A; catalysed by 1-Acyl-sn-glycerol-3-phosphate acyltransferase epsilon (AGPAT5)
3. Cytidine triphosphate + PA(16:0/18:0) => Pyrophosphate + CDP-DG(16:0/18:0); catalysed by Phosphatidate cytidylyltransferase 2 (CDS2)
4. CDP-DG(16:0/18:0) + Glycerol 3-phosphate => PGP(16:0/18:0) + Cytidine monophosphate; catalysed by CDP-diacylglycerol--glycerol-3-phosphate 3-phosphatidyltransferase, mitochondrial (PGS1)

Proteins
Glycerol-3-phosphate dehydrogenase [NAD(+)], cytoplasmic (GPD1, P21695); 1-Acyl-sn-glycerol-3-phosphate acyltransferase epsilon (AGPAT5, Q9NUQ2); Phosphatidate cytidylyltransferase 2 (CDS2, O95674); CDP-diacylglycerol--glycerol-3-phosphate 3-phosphatidyltransferase, mitochondrial (PGS1, Q32NB8); Phosphatidylglycerophosphatase and protein-tyrosine phosphatase 1 (PTPMT1, Q8WUK0); Cardiolipin synthase (CRLS1, Q9UJA2); Glycerol-3-phosphate acyltransferase

Genes in the diagram
GPAM

Metabolites
CDP-DG(16:0/18:0); Coenzyme A; Cytidine monophosphate; Cytidine triphosphate; Dihydroxyacetone phosphate; Glycerol 3-phosphate; Hydrogen Ion; LysoPA(16:0/0:0); NAD; NADH; PA(16:0/18:0); PG(16:0/16:0); PGP(16:0/18:0); Phosphate; Pyrophosphate; Stearoyl-CoA; Water

References
PMID 16678169, PMID 21173190, PMID 22409430, PMID 16460752, PMID 24549054, PMID 7772607, PMID 14702039, PMID 17974005